A KEGG organism pathway
Organism: Aminobacter sp. Y103A (Prokaryotes > Bacteria > Alphaproteobacteria > Aminobacter)
Derived from the reference map by orthology, which does not show that the pathway is active here.

## Reaction sequence 1 (genes listed for only part of it)
Step 1: Pyruvate => (R)-2-Methylmalate. Reaction R07399. No gene is listed for this step.
Step 2: (R)-2-Methylmalate <=> 2-Methylmaleate. (R)-2-Methylmalate <=> 2-Methylmaleate + H2O (R03896, EC 4.2.1.35). Catalysed by 3-isopropylmalate/(R)-2-methylmalate dehydratase large subunit: Amn_52300; 3-isopropylmalate/(R)-2-methylmalate dehydratase small subunit: Amn_53730.
Step 3: 2-Methylmaleate <=> D-erythro-3-Methylmalate. 2-Methylmaleate + H2O <=> D-erythro-3-Methylmalate (R03898, EC 4.2.1.35). Catalysed by 3-isopropylmalate/(R)-2-methylmalate dehydratase large subunit: Amn_52300; 3-isopropylmalate/(R)-2-methylmalate dehydratase small subunit: Amn_53730.
Step 4: D-erythro-3-Methylmalate <=> 2-Oxobutanoate. 2-Oxobutanoate + CO2 + NADH + H+ <=> D-erythro-3-Methylmalate + NAD+ (R00994, EC 1.1.1.85). Catalysed by 3-isopropylmalate dehydrogenase: Amn_53770.

## Further reactions
  Pyruvate => Parapyruvate. Parapyruvate <=> 2 Pyruvate (R00008, EC 4.1.3.17). Catalysed by 4-hydroxy-4-methyl-2-oxoglutarate aldolase: Amn_pa01590, Amn_pa01610.
  Pyruvate => (S)-2-Acetolactate. (S)-2-Acetolactate + CO2 <=> 2 Pyruvate (R00226, EC 2.2.1.6). Catalysed by acetolactate synthase I/II/III large subunit: Amn_01220, Amn_35660, Amn_36760, Amn_45260, Amn_pa01560; acetolactate synthase I/III small subunit: Amn_35650.
  Propanoyl-CoA + Glyoxylate <=> L-erythro-3-Methylmalyl-CoA (R00934, EC 4.1.3.24). Catalysed by malyl-CoA/(S)-citramalyl-CoA lyase: Amn_pa02870.
  Itaconate <=> Itaconyl-CoA. ATP + Itaconate + CoA <=> ADP + Orthophosphate + Itaconyl-CoA (R02404, EC 6.2.1.5). Catalysed by succinyl-CoA synthetase alpha subunit: Amn_52580; succinyl-CoA synthetase beta subunit: Amn_52590.
  (3S)-Citramalyl-CoA <=> Pyruvate. (3S)-Citramalyl-CoA <=> Acetyl-CoA + Pyruvate (R00237, EC 4.1.3.25). Catalysed by malyl-CoA/(S)-citramalyl-CoA lyase: Amn_pa02870.

Name of this pathway: C5-Branched dibasic acid metabolism - Aminobacter sp. Y103A
KEGG pathway amis00660
Class: Metabolism > Carbohydrate metabolism
